S-adenosyl-L-methionine salvage I in an organism or community that the file does not name
Subsystem of bin_003 (David-Lee86/min-com-choc), a genome-scale metabolic model of an organism or community that the file does not name. It holds 4 reactions and 6 genes.

- S-adenosyl-L-homocysteine + H2O → S-ribosyl-L-homocysteine + adenine in the cytosol. S-Adenosyl-L-homocysteine homocysteinylribohydrolase, encoded by bin_003_contig4_150023_150721_-.
- S-ribosyl-L-homocysteine → L-homocysteine + autoinducer 2 in the cytosol. S-(5-deoxy-D-ribos-5-yl)-L-homocysteine homocysteine-lyase, encoded by bin_003_contig6_307524_308039_+.
- 5-methyltetrahydropteroyl tri-L-glutamate + L-homocysteine → tetrahydropteroyl tri-L-glutamate + L-methionine in the cytosol. 5-methyltetrahydropteroyltri-L-glutamate:L-homocysteine S-methyltransferase, encoded by (bin_003_contig3_256242_257270_+) or (bin_003_contig10_367422_368525_-) or (bin_003_contig7_24182_26452_-).
- ATP + L-methionine + H2O → S-adenosyl-L-methionine + phosphate + diphosphate in the cytosol. ATP:L-methione S-adenosyltransferase, encoded by bin_003_contig6_75547_76698_-.

Genes: bin_003_contig6_307524_308039_+, bin_003_contig4_150023_150721_-, bin_003_contig3_256242_257270_+, bin_003_contig10_367422_368525_-, bin_003_contig7_24182_26452_-, bin_003_contig6_75547_76698_-